EMBL GEMs Pseudopropionibacterium propionicum F0230a: Glycine, serine, alanine, and threonine metabolism
Organism: Pseudopropionibacterium propionicum F0230a
4 reactions and 3 genes.
The model file names no subsystems; reactions are grouped by the subsystem or pathway that their identifiers have in BiGG, VMH, KEGG or MetaCyc, so a group may be only a fragment of its pathway.

- L-2-Amino-3-oxobutanoate + CoA → Acetyl-CoA + Glycine in the cytosol. Glycine C acetyltransferase  irreversible (EC 2.3.1.37), encoded by WP_014846061.1.
- L-Homoserine + NAD+ ⇌ L-Aspartate 4-semialdehyde + H+ + NADH in the cytosol. HSDx (EC 1.1.1.3), encoded by EL272_RS06630.
- L-Allo-threonine → Acetaldehyde + Glycine in the cytosol. L-allo-Threonine Aldolase (EC 4.1.2.5), encoded by EL272_RS03285.
- L-Threonine → Acetaldehyde + Glycine in the cytosol. Threonine aldolase (EC 4.1.2.5), encoded by EL272_RS03285.